One subsystem of AGORA2 Enterococcus faecalis E1Sol, a genome-scale metabolic model of Enterococcus faecalis E1Sol, version 2.01: 4 reactions and 8 genes.

1. Retinol Dehydrogenase (All-Trans), EC 1.1.1.1, 1.1.1.105
   NAD+ + All-trans-Retinol <=> H+ + NADH + All-trans-Retinal  (cytosol)
   Genes: EFJG_RS17455 or EFJG_RS16585 or EFJG_RS10735 or WP_002359028.1 or WP_002374789.1

2. Retinol Isomerase (11-Cis), EC 5.2.1.7
   All-trans-Retinol <=> 11-cis-retinol  (cytosol)
   Genes: WP_002362045.1

3. Long-Chain-Alcohol O-Fatty-Acyltransferase, EC 2.3.1.75, 2.3.1.76, 2.3.1.135
   Palmitoyl-CoA (n-C16:0CoA) + 11-cis-retinol <=> 11-Cis-Retinyl-Palmitate + CoA  (cytosol)
   Genes: EFJG_RS10980 or WP_002355836.1

4. Acyl-CoA:retinol O-acyltransferase
   Acyl coenzyme A + All-trans-Retinol <=> Retinyl Ester + CoA + H+  (cytosol)
   Genes: WP_002355836.1 or EFJG_RS10980

Genes: EFJG_RS10980, WP_002355836.1, EFJG_RS17455, EFJG_RS16585, EFJG_RS10735, WP_002359028.1, WP_002374789.1, WP_002362045.1

Subsystem: Vitamin A metabolism